bin_219 (David-Lee86/min-com-choc): adeninyl adenosylcobamide biosynthesis from adenosylcobinamide-GDP
Organism: an organism or community that the file does not name
3 reactions and 2 genes.

reaction | equation | compartment | EC | gene rule | PMID
RXN-19295 | β-nicotinate D-ribonucleotide + adenine -> nicotinate + adenine ribotide phosphate + H+ | cytosol | - | - | -
RXN-19308 | adenosylcobinamide-GDP + adenine ribotide phosphate -> Coα-[α-(adenin-9-yl)]-Coβ-adenosylcobamide 5'-phosphate + GMP + H+ | cytosol | - | - | -
RXN-19310 | Coα-[α-(adenin-9-yl)]-Coβ-adenosylcobamide 5'-phosphate + H2O -> Coα-[α-(adenin-7-yl)]-Coβ-adenosylcobamide + phosphate | cytosol | - | (bin_219_contig25_38652_39212_-) or (bin_219_contig25_39073_39339_-) | -